Path2Models BMID000000142565: Benzoate degradation
Organism: Stanieria cyanosphaera (strain ATCC 29371 / PCC 7437)
2 reactions and 2 genes.
The model assigns no subsystems; reactions are grouped by the KEGG pathway of their KEGG reaction, so a group may be only a fragment of its pathway. Arrows are two-way because the pipeline did not curate directions.

reaction | equation | compartment | EC | gene rule | PMID
MNXR341_i: Acetyl-CoA:acetyl-CoA C-acetyltransferase | CoA + acetoacetyl-CoA(4-) ⇌ 2 acetyl-CoA(4-) | intracellular | 2.3.1.16, 2.3.1.9 | Sta7437_4259 | -
MNXR353_i: acetaldehyde:NAD+ oxidoreductase (CoA-acetylating) | H(+) + NADH(2-) + acetyl-CoA(4-) ⇌ CoA + acetaldehyde + NAD(+) | intracellular | 1.2.1.10 | Sta7437_3319 | -